One subsystem of Model Exported from COBRA Toolbox (emilpaulitz/PCM), a genome-scale metabolic model of an organism or community that the file does not name: 8 reactions and 1 gene.

reaction | equation | compartment | EC | gene rule | PMID
2-isopentenyl-diphosphate:AMP delta2-isopentenyltransferase | Adenosine 5-monophosphate + 2 H+, proton + Dimethylallyl_diphosphate -> Diphosphate, Pyrophosphate + N6-Prenyladenosine 5'-phosphate | chloroplast | 2.5.1.27 | - | -
isopentenyladenosine-5'-monophosphate,NADPH---hemoprotein reductase:oxygen oxidoreductase (trans-zeatin-riboside-monophosphate-forming) | O2, oxygen + H+, proton + [Reduced NADPH---hemoprotein reductase] + N6-Prenyladenosine 5'-phosphate -> H2O, water + [Oxidized NADPH---hemoprotein reductase] + trans-Zeatin riboside monophosphate | chloroplast | 1.14.13.- | - | -
isopentenyladenosine-5'-monophosphate,NADPH---hemoprotein reductase:oxygen oxidoreductase (trans-zeatin-riboside-monophosphate-forming) (reversible) | H2O, water + [Oxidized NADPH---hemoprotein reductase] + trans-Zeatin riboside monophosphate -> O2, oxygen + H+, proton + [Reduced NADPH---hemoprotein reductase] + N6-Prenyladenosine 5'-phosphate | chloroplast | 1.14.13.- | - | -
dimethylallyl-diphosphate:ATP dimethylallyltransferase | Adenosine 5-triphosphate + 4 H+, proton + Dimethylallyl_diphosphate -> Diphosphate, Pyrophosphate + N6-Prenyladenosine 5'-triphosphate | chloroplast | 2.5.1.112 | ATSus_1_1G33090 | -
dimethylallyl-diphosphate:ADP dimethylallyltransferase | Adenosine 5-diphosphate + 3 H+, proton + Dimethylallyl_diphosphate -> Diphosphate, Pyrophosphate + N6-Prenyladenosine 5'-diphosphate | chloroplast | 2.5.1.112 | ATSus_1_1G33090 | -
trans-Zeatin riboside monophosphate dephosphorylation (reversible) | Orthophosphate + 2 H+, proton + trans-Zeatin riboside -> H2O, water + trans-Zeatin riboside monophosphate | chloroplast | - | - | -
trans-Zeatin riboside monophosphate dephosphorylation | H2O, water + trans-Zeatin riboside monophosphate -> Orthophosphate + 2 H+, proton + trans-Zeatin riboside | chloroplast | - | - | -
trans-zeatin riboside transporter, precursor for zeatin/cytokininin production | trans-Zeatin riboside [chloroplast] -> trans-Zeatin riboside [cytosol] | several | - | - | -

Subsystem: cytokinin biosynthesis